One subsystem of SRR9220559.asm1 (Gibbons-Lab/2021_microbiome_course_data), a genome-scale metabolic model of an organism or community that the file does not name: 3 reactions and 5 genes.
The model file names no subsystems; reactions are grouped by the subsystem or pathway that their identifiers have in BiGG, VMH, KEGG or MetaCyc, so a group may be only a fragment of its pathway.

reaction | equation | compartment | EC | gene rule | PMID
Cellulose synthase  UDP forming | H2O [cytosol] + 4 UDPglucose [cytosol] → Cellulose (n=4 repeating units) [periplasm] + 4 H+ [cytosol] + 4 UDP [cytosol] | several | - | k141_156_64 and k141_156_65 and k141_156_67 | -
Endo 1 4 D glucanase cellolose | Cellulose (n=4 repeating units) + H2O → 2 Cellobiose | periplasm | - | k141_156_66 | -
Beta glucosidase  periplasmic | Cellobiose + H2O → 2 D-Glucose | periplasm | - | k141_127_141 | -

Genes: k141_127_141, k141_156_66, k141_156_64, k141_156_65, k141_156_67

Subsystem: Cell Envelope Biosynthesis, Cellulose Metabolism